Pathway: Metabolic pathways - Burkholderia mallei NCTC 10247 (part 9 of 10)
KEGG pathway bmaz01100
Organism: Burkholderia mallei NCTC 10247 (Prokaryotes > Bacteria > Betaproteobacteria > Burkholderia)
The steps and any description are KEGG's general ones. This genome's genes are matched to them by orthology.

Further reactions
* dGDP <=> dGTP. dGTP + Pyruvate <=> dGDP + Phosphoenolpyruvate (R01858, EC 2.7.1.40). Catalysed by pyruvate kinase: pyk.
* dGDP <=> dGMP. ATP + dGMP <=> ADP + dGDP (R02090, EC 2.7.4.8). Catalysed by guanylate kinase: gmk.
* dCDP <=> dCMP. ATP + dCMP <=> ADP + dCDP (R01665, EC 2.7.4.25). Catalysed by CMP/dCMP kinase: cmk.
* Links Enzyme N6-(lipoyl)lysine + 4-Methyl-2-oxopentanoate and [Dihydrolipoyllysine-residue (2-methylpropanoyl)transferase] S-(3-methylbutanoyl)dihydrolipoyllysine. 4-Methyl-2-oxopentanoate + Enzyme N6-(lipoyl)lysine <=> [Dihydrolipoyllysine-residue (2-methylpropanoyl)transferase] S-(3-methylbutanoyl)dihydrolipoyllysine + CO2 (R01702, EC 1.2.4.4). Catalysed by 2-oxoisovalerate dehydrogenase E1 component subunit alpha: bkdA1; 2-oxoisovalerate dehydrogenase E1 component subunit beta: bkdA2.
* L-Alanine <=> D-Alanine (R00401, EC 5.1.1.1). Catalysed by alanine racemase: alr (BM44_1779).
* (1R,6S)-1,6-Dihydroxycyclohexa-2,4-diene-1-carboxylate <=> Benzoate. Benzoate + NADPH + H+ + Oxygen <=> (1R,6S)-1,6-Dihydroxycyclohexa-2,4-diene-1-carboxylate + NADP+ (R05622, EC 1.14.12.10). Catalysed by benzoate/toluate 1,2-dioxygenase subunit alpha: benA; benzoate/toluate 1,2-dioxygenase subunit beta: benB; benzoate/toluate 1,2-dioxygenase reductase component: benC.
* Formate <=> CO2. Formate + NAD+ <=> H+ + CO2 + NADH (R00519, EC 1.17.1.9). Catalysed by formate dehydrogenase major subunit: BM44_2812, BM44_3198; formate dehydrogenase iron-sulfur subunit: BM44_2811, fdxH (BM44_3195); formate dehydrogenase subunit gamma: BM44_2810, BM44_3194.
* Formate <=> Oxalate. Oxalate <=> Formate + CO2 (R00522, EC 4.1.1.2). Catalysed by oxalate decarboxylase: oxdD (BM44_4221).
* L-Citrulline <=> L-Arginine. L-Arginine + H2O <=> L-Citrulline + Ammonia (R00552, EC 3.5.3.6). Catalysed by arginine deiminase: arcA (BM44_2165).
* 4-Guanidinobutanamide <=> 4-Guanidinobutanoate. 4-Guanidinobutanamide + H2O <=> 4-Guanidinobutanoate + Ammonia (R03180, EC 3.5.1.4). Catalysed by amidase: BM44_224, BM44_2628, BM44_3708, BM44_4165.
* 4-Guanidinobutanoate <=> 4-Aminobutanoate. 4-Guanidinobutanoate + H2O <=> 4-Aminobutanoate + Urea (R01990, EC 3.5.3.7). Catalysed by guanidinobutyrase: speB (BM44_5053).
* D-Arginine <=> 5-Guanidino-2-oxopentanoate. D-Arginine + 2-Oxo acid <=> 5-Guanidino-2-oxopentanoate + D-Amino acid (R02924, EC 2.6.1.21). Catalysed by D-alanine transaminase: BM44_176.
* Indole <=> L-Tryptophan. L-Serine + Indole <=> L-Tryptophan + H2O (R00674, EC 4.2.1.20). Catalysed by tryptophan synthase alpha chain: trpA; tryptophan synthase beta chain: trpB.
* 3-Dehydroshikimate <=> Shikimate. Shikimate + NAD+ <=> 3-Dehydroshikimate + NADH + H+ (R06847, EC 1.1.1.24). Catalysed by quinate/shikimate dehydrogenase (NAD+): BM44_4880.
* Pyridoxal phosphate <=> Pyridoxamine phosphate. Pyridoxamine phosphate + H2O + Oxygen <=> Pyridoxal phosphate + Ammonia + Hydrogen peroxide (R00277, EC 1.4.3.5). Catalysed by pyridoxamine 5'-phosphate oxidase: pdxH.
* Pyridoxamine phosphate <=> Pyridoxamine. ATP + Pyridoxamine <=> ADP + Pyridoxamine phosphate (R02493, EC 2.7.1.35). Catalysed by pyridoxine kinase: BM44_1447.
* D-Gluconic acid <=> D-Glucono-1,5-lactone. D-Glucono-1,5-lactone + H2O <=> D-Gluconic acid (R01519, EC 3.1.1.17). Catalysed by gluconolactonase: BM44_3619.
* D-Glucono-1,5-lactone <=> D-Glucose. D-Glucose + Quinone <=> D-Glucono-1,5-lactone + Hydroquinone (R00305, EC 1.1.5.9). Catalysed by glucose dehydrogenase: BM44_4234.
* D-Gluconic acid <=> 6-Phospho-D-gluconate. ATP + D-Gluconic acid <=> ADP + 6-Phospho-D-gluconate (R01737, EC 2.7.1.12). Catalysed by gluconokinase: BM44_690.
* Androsta-1,4-diene-3,17-dione <=> 9alpha-Hydroxyandrosta-1,4-diene-3,17-dione. Androsta-1,4-diene-3,17-dione + 2 Reduced ferredoxin + 2 H+ + Oxygen <=> 9alpha-Hydroxyandrosta-1,4-diene-3,17-dione + 2 Oxidized ferredoxin + H2O (R09860, EC 1.14.15.30). Catalysed by 3-ketosteroid 9alpha-monooxygenase subunit A: BM44_4256.
* Thymine <=> Thymidine. Thymidine + Orthophosphate <=> Thymine + 2-Deoxy-D-ribose 1-phosphate (R01570, EC 2.4.2.4). Catalysed by thymidine phosphorylase: deoA (BM44_3554).
* dTTP <=> dTMP. dTTP + H2O <=> dTMP + Diphosphate (R11323, EC 3.6.1.-). Catalysed by nucleoside triphosphate pyrophosphatase: maf.
* Thymidine <=> dTMP. dTMP + H2O <=> Thymidine + Orthophosphate (R01569, EC 3.1.3.5). Catalysed by 5'/3'-nucleotidase: surE.
* 7,8-Diaminononanoate <=> 8-Amino-7-(carboxyamino)nonanoate. 7,8-Diaminononanoate + CO2 <=> 8-Amino-7-(carboxyamino)nonanoate (R12933, EC 6.3.3.3). Catalysed by dethiobiotin synthetase: bioD.
* 3-Hydroxypimeloyl-CoA <=> 3-Oxopimeloyl-CoA. 3-Hydroxypimeloyl-CoA + NAD+ <=> 3-Oxopimeloyl-CoA + NADH + H+ (R05305, EC 1.1.1.35). Catalysed by 3-hydroxyacyl-CoA dehydrogenase / enoyl-CoA hydratase / 3-hydroxybutyryl-CoA epimerase: BM44_600; 3-hydroxyacyl-CoA dehydrogenase: BM44_1904, BM44_525, BM44_880.
* 3-Oxopimeloyl-CoA <=> Glutaryl-CoA. 3-Oxopimeloyl-CoA + CoA <=> Glutaryl-CoA + Acetyl-CoA (R05586, EC 2.3.1.16). Catalysed by acetyl-CoA acyltransferase: BM44_1906, BM44_879.
* Biotin <=> Biotinyl-5'-AMP. ATP + Biotin <=> Diphosphate + Biotinyl-5'-AMP (R01074, EC 6.3.4.15). Catalysed by BirA family transcriptional regulator, biotin operon repressor / biotin---[acetyl-CoA-carboxylase] ligase: BM44_165.
* Biotinyl-5'-AMP <=> Holo-[carboxylase]. Biotinyl-5'-AMP + Apo-[carboxylase] <=> AMP + Holo-[carboxylase] (R05145, EC 6.3.4.15). Catalysed by BirA family transcriptional regulator, biotin operon repressor / biotin---[acetyl-CoA-carboxylase] ligase: BM44_165.
* (S)-Allantoin <=> (R)(-)-Allantoin (R03925, EC 5.1.99.3). Catalysed by allantoin racemase: BM44_1841.
* (S)-Ureidoglycolate <=> Urea. (S)-Ureidoglycolate <=> Glyoxylate + Urea (R00776, EC 4.3.2.3). Catalysed by ureidoglycolate lyase: BM44_1846, BM44_675.
* Urea <=> Urea-1-carboxylate. ATP + Urea + HCO3- <=> ADP + Orthophosphate + Urea-1-carboxylate (R00774, EC 6.3.4.6). Catalysed by urea/guanidine carboxylase: BM44_3860.
* Urea <=> HCO3-. Urea + 2 H2O <=> HCO3- + 2 Ammonia (R13420, EC 3.5.1.5). Catalysed by urease subunit alpha: ureC (BM44_1170); urease subunit beta: ureB (BM44_1171); urease subunit gamma: ureA (BM44_1172).
* HCO3- <=> CO2. HCO3- + H+ <=> CO2 + H2O (R10092, EC 4.2.1.1). Catalysed by carbonic anhydrase: BM44_2607, cynT (BM44_52), BM44_976.
* alpha-Maltose 1-phosphate <=> Amylose. alpha-Maltose 1-phosphate + Amylose(n) <=> Orthophosphate + Amylose(n+2) (R09994, EC 2.4.99.16). Catalysed by starch synthase (maltosyl-transferring): BM44_2412.
* Starch <=> Dextrin. Starch <=> Dextrin + Maltose (R02112, EC 3.2.1.1). Catalysed by maltose alpha-D-glucosyltransferase / alpha-amylase: treS (BM44_2413).
* Maltodextrin <=> Maltose. Maltodextrin + H2O <=> Maltose (R11262, EC 3.2.1.1). Catalysed by maltose alpha-D-glucosyltransferase / alpha-amylase: treS.
* Maltose <=> alpha,alpha-Trehalose (R01557, EC 5.4.99.16). Catalysed by maltose alpha-D-glucosyltransferase / alpha-amylase: treS.
* Maltose <=> D-Glucose. Amylose + n D-Glucose <=> n Maltose (R05196, EC 2.4.1.25). Catalysed by 4-alpha-glucanotransferase: malQ.
* 7,8-Dihydrobiopterin <=> Biopterin. 7,8-Dihydrobiopterin + NADP+ <=> Biopterin + NADPH + H+ (R12644, EC 1.5.1.33). Catalysed by pteridine reductase: BM44_3615.
* Tetrahydrobiopterin <=> Biopterin. Tetrahydrobiopterin + 2 NADP+ <=> Biopterin + 2 NADPH + 2 H+ (R01812, EC 1.5.1.33). Catalysed by pteridine reductase: BM44_3615.
* Tetrahydrobiopterin <=> 4a-Hydroxytetrahydrobiopterin. L-Phenylalanine + Tetrahydrobiopterin + Oxygen <=> L-Tyrosine + 4a-Hydroxytetrahydrobiopterin (R07211, EC 1.14.16.1). Catalysed by phenylalanine-4-hydroxylase: phhA.
* 4a-Hydroxytetrahydrobiopterin <=> Dihydrobiopterin. 4a-Hydroxytetrahydrobiopterin <=> Dihydrobiopterin + H2O (R04734, EC 4.2.1.96). Catalysed by 4a-hydroxytetrahydrobiopterin dehydratase: pcbd1 (BM44_364).
* Tetrahydrobiopterin <=> 7,8-Dihydrobiopterin. Tetrahydrobiopterin + NADP+ <=> 7,8-Dihydrobiopterin + NADPH + H+ (R11765, EC 1.5.1.3, 1.5.1.33). Catalysed by dihydrofolate reductase: BM44_2748; pteridine reductase: BM44_3615.
* O-Acetyl-L-serine <=> S-Sulfo-L-cysteine. O-Acetyl-L-serine + Thiosulfate <=> S-Sulfo-L-cysteine + Acetate (R03132, EC 2.5.1.144). Catalysed by S-sulfo-L-cysteine synthase (O-acetyl-L-serine-dependent): cysM (BM44_2781).
* Naringenin <=> Naringenin 7-O-beta-D-glucoside. Naringenin 7-O-beta-D-glucoside + H2O <=> Naringenin + beta-D-Glucose (R13081, EC 3.2.1.21). Catalysed by beta-glucosidase: BM44_3186, BM44_3187.
* (S)-4-Hydroxymandelonitrile <=> Dhurrin. Dhurrin + H2O <=> (S)-4-Hydroxymandelonitrile + beta-D-Glucose (R10035, EC 3.2.1.21). Catalysed by beta-glucosidase: BM44_3186, BM44_3187.
* Reduced FMN <=> FMN. Reduced FMN + NADP+ <=> FMN + NADPH + H+ (R05706, EC 1.5.1.38). Catalysed by FMN reductase: BM44_4847.
* Reduced FMN <=> Dimethylbenzimidazole. Reduced FMN + Oxygen <=> Dimethylbenzimidazole + D-Erythrose 4-phosphate + H2O (R09083, EC 1.13.11.79). Catalysed by 5,6-dimethylbenzimidazole synthase: bluB (BM44_1298).
* Reduced FMN <=> Prenylated FMNH2. Dimethylallyl phosphate + Reduced FMN <=> Prenylated FMNH2 + Orthophosphate (R11225, EC 2.5.1.129). Catalysed by flavin prenyltransferase: BM44_4044.
* 2-Hydroxyhepta-2,4-dienedioate <=> 2,4-Dihydroxyhept-2-enedioate. 2-Hydroxyhepta-2,4-dienedioate + H2O <=> 2,4-Dihydroxyhept-2-enedioate (R06897, EC 4.2.1.-). Catalysed by 2-oxo-hept-3-ene-1,7-dioate hydratase: hpaH (BM44_4557).
* 2-Oxohept-3-enedioate <=> 2,4-Dihydroxyhept-2-enedioate. 2-Oxohept-3-enedioate + H2O <=> 2,4-Dihydroxyhept-2-enedioate (R04132, EC 4.2.1.-). Catalysed by 2-oxo-hept-3-ene-1,7-dioate hydratase: hpaH.
* L-Ribulose 5-phosphate <=> L-Ribulose. ATP + L-Ribulose <=> ADP + L-Ribulose 5-phosphate (R02439, EC 2.7.1.16). Catalysed by ribulokinase: BM44_2213.
* Formaldehyde <=> Formate. Formaldehyde + NAD+ + H2O <=> Formate + NADH + H+ (R00604, EC 1.2.1.46). Catalysed by glutathione-independent formaldehyde dehydrogenase: fdhA (BM44_4012).
* S-(Hydroxymethyl)glutathione <=> S-Formylglutathione. S-(Hydroxymethyl)glutathione + NAD+ <=> S-Formylglutathione + NADH + H+ (R06983, EC 1.1.1.284). Catalysed by S-(hydroxymethyl)glutathione dehydrogenase / alcohol dehydrogenase: BM44_2904.
* S-Formylglutathione <=> Formate. S-Formylglutathione + H2O <=> Formate + Glutathione (R00527, EC 3.1.2.12). Catalysed by S-formylglutathione hydrolase: fghA (BM44_2903).
* Molybdoenzyme molybdenum cofactor <=> Guanylyl molybdenum cofactor. Molybdoenzyme molybdenum cofactor + GTP <=> Guanylyl molybdenum cofactor + Diphosphate (R11581, EC 2.7.7.77). Catalysed by molybdenum cofactor guanylyltransferase: mobA (BM44_1385).
* 5-Oxoproline <=> L-Glutamate. ATP + 5-Oxoproline + 2 H2O <=> ADP + Orthophosphate + L-Glutamate (R00251, EC 3.5.2.9). Catalysed by 5-oxoprolinase (ATP-hydrolysing) subunit A: BM44_3863, BM44_9; 5-oxoprolinase (ATP-hydrolysing) subunit B: BM44_11; 5-oxoprolinase (ATP-hydrolysing) subunit C: BM44_10.
* Propanoate <=> Propanoyl-CoA. ATP + Propanoate + CoA <=> AMP + Diphosphate + Propanoyl-CoA (R00925, EC 6.2.1.1). Catalysed by acetyl-CoA synthetase: BM44_2433, acs.
* Propanoate <=> Propanoyl phosphate. ATP + Propanoate <=> ADP + Propanoyl phosphate (R01353, EC 2.7.2.1). Catalysed by acetate kinase: ackA.
* D-Tagatose 6-phosphate <=> D-Tagatose 1,6-bisphosphate. D-Tagatose 6-phosphate + ATP <=> D-Tagatose 1,6-bisphosphate + ADP (R03236, EC 2.7.1.11). Catalysed by 6-phosphofructokinase 2: BM44_3551.
* D-Tagatose 1,6-bisphosphate <=> D-Glyceraldehyde 3-phosphate. D-Tagatose 1,6-bisphosphate <=> Glycerone phosphate + D-Glyceraldehyde 3-phosphate (R01069, EC 4.1.2.40). Catalysed by D-tagatose-1,6-bisphosphate aldolase subunit GatZ/KbaZ: BM44_2896.
* D-Tagatose 6-phosphate <=> D-Tagatose 1,6-bisphosphate. CTP + D-Tagatose 6-phosphate <=> CDP + D-Tagatose 1,6-bisphosphate (R03237, EC 2.7.1.11). Catalysed by 6-phosphofructokinase 2: BM44_3551.
* D-Tagatose 6-phosphate <=> D-Tagatose 1,6-bisphosphate. UTP + D-Tagatose 6-phosphate <=> UDP + D-Tagatose 1,6-bisphosphate (R03238, EC 2.7.1.11). Catalysed by 6-phosphofructokinase 2: BM44_3551.
* D-Tagatose 6-phosphate <=> D-Tagatose 1,6-bisphosphate. ITP + D-Tagatose 6-phosphate <=> IDP + D-Tagatose 1,6-bisphosphate (R03239, EC 2.7.1.11). Catalysed by 6-phosphofructokinase 2: BM44_3551.
* myo-Inositol 4-phosphate <=> myo-Inositol. myo-Inositol 4-phosphate + H2O <=> myo-Inositol + Orthophosphate (R01186, EC 3.1.3.25). Catalysed by myo-inositol-1(or 4)-monophosphatase: BM44_1702.
* Glycerone <=> Glycerone phosphate. Phosphoenolpyruvate + Glycerone <=> Pyruvate + Glycerone phosphate (R01012, EC 2.7.1.121). Catalysed by phosphoenolpyruvate---glycerone phosphotransferase subunit DhaK: BM44_3933; phosphoenolpyruvate---glycerone phosphotransferase subunit DhaL: dhaL (BM44_3934).
* N-Carbamoylputrescine <=> Putrescine. N-Carbamoylputrescine + H2O <=> Putrescine + CO2 + Ammonia (R01152, EC 3.5.1.53). Catalysed by N-carbamoylputrescine amidase: aguB (BM44_948).
* 4-Aminobutyraldehyde <=> 4-Aminobutanoate. 4-Aminobutyraldehyde + NADP+ + H2O <=> 4-Aminobutanoate + NADPH + H+ (R01986, EC 1.2.1.3). Catalysed by aldehyde dehydrogenase (NAD+): BM44_1579, BM44_2027.
* 4-Aminobutyraldehyde <=> 4-Aminobutanoate. 4-Aminobutyraldehyde + NAD+ + H2O <=> 4-Aminobutanoate + NADH + H+ (R02549, EC 1.2.1.19, 1.2.1.3). Catalysed by aldehyde dehydrogenase (NAD+): BM44_1579, BM44_2027; aminobutyraldehyde dehydrogenase: prr.
* Putrescine <=> 4-Aminobutyraldehyde. Putrescine + Pyruvate <=> 4-Aminobutyraldehyde + L-Alanine (R08714, EC 2.6.1.113). Catalysed by putrescine---pyruvate transaminase: BM44_4916.
* Carboxyspermidine <=> Spermidine. Carboxyspermidine <=> Spermidine + CO2 (R09081, EC 4.1.1.96). Catalysed by carboxynorspermidine decarboxylase: BM44_4639.
* 5-Hydroxy-N-formylkynurenine <=> 5-Hydroxykynurenine. 5-Hydroxy-N-formylkynurenine + H2O <=> 5-Hydroxykynurenine + Formate (R04911, EC 3.5.1.9). Catalysed by arylformamidase: BM44_2393; arylformamidase: kynB.
* 3,4-Dihydroxymandelaldehyde <=> 3,4-Dihydroxyphenylethyleneglycol. 3,4-Dihydroxyphenylethyleneglycol + NAD+ <=> 3,4-Dihydroxymandelaldehyde + NADH + H+ (R04880, EC 1.1.1.1). Catalysed by S-(hydroxymethyl)glutathione dehydrogenase / alcohol dehydrogenase: BM44_2904; alcohol dehydrogenase, propanol-preferring: BM44_3511, BM44_3538.
* Creatinine <=> N-Methylhydantoin. Creatinine + H2O <=> N-Methylhydantoin + Ammonia (R02922, EC 3.5.4.21). Catalysed by cytosine/creatinine deaminase: BM44_4813.
* L-Glutamate 5-semialdehyde <=> L-Glutamate. L-Glutamate 5-semialdehyde + NAD+ + H2O <=> L-Glutamate + NADH + H+ (R00245, EC 1.2.1.88). Catalysed by RHH-type transcriptional regulator, proline utilization regulon repressor / proline dehydrogenase / delta 1-pyrroline-5-carboxylate dehydrogenase: BM44_325.
* Galactitol <=> D-Tagatose. Galactitol + NAD+ <=> D-Tagatose + NADH + H+ (R02928, EC 1.1.1.16). Catalysed by galactitol 2-dehydrogenase / sorbitol dehydrogenase: polS (BM44_2898).
* D-Galactose <=> D-Galactonate. D-Galactose + Oxygen + H2O <=> D-Galactonate + Hydrogen peroxide (R01098, EC 1.1.3.9). Catalysed by galactose oxidase: BM44_2394.
* sn-Glycerol 3-phosphate <=> Glycerone phosphate. sn-Glycerol 3-phosphate + NAD+ <=> Glycerone phosphate + NADH + H+ (R00842, EC 1.1.1.94). Catalysed by glycerol-3-phosphate dehydrogenase (NAD(P)+): BM44_495.
* sn-Glycerol 3-phosphate <=> Glycerone phosphate. sn-Glycerol 3-phosphate + NADP+ <=> Glycerone phosphate + NADPH + H+ (R00844, EC 1.1.1.94). Catalysed by glycerol-3-phosphate dehydrogenase (NAD(P)+): BM44_495.
* sn-Glycerol 3-phosphate <=> Glycerol. ATP + Glycerol <=> ADP + sn-Glycerol 3-phosphate (R00847, EC 2.7.1.30). Catalysed by glycerol kinase: glpK (BM44_842).
* sn-Glycerol 3-phosphate <=> Glycerone phosphate. sn-Glycerol 3-phosphate + FAD <=> Glycerone phosphate + FADH2 (R00848, EC 1.1.5.3). Catalysed by glycerol-3-phosphate dehydrogenase: BM44_841.
* sn-Glycerol 3-phosphate <=> 1-Acyl-sn-glycerol 3-phosphate. Acyl phosphate + sn-Glycerol 3-phosphate <=> 1-Acyl-sn-glycerol 3-phosphate + Orthophosphate (R12241, EC 2.3.1.275). Catalysed by acyl phosphate:glycerol-3-phosphate acyltransferase: plsY (BM44_2857).
* 1,2-Diacyl-sn-glycerol <=> Phosphatidate. ATP + 1,2-Diacyl-sn-glycerol <=> ADP + Phosphatidate (R02240, EC 2.7.1.107). Catalysed by diacylglycerol kinase (ATP): BM44_2621.
* N-Acetyl-D-glucosamine 6-phosphate <=> D-Glucosamine 6-phosphate. N-Acetyl-D-glucosamine 6-phosphate + H2O <=> D-Glucosamine 6-phosphate + Acetate (R02059, EC 3.5.1.25). Catalysed by N-acetylglucosamine-6-phosphate deacetylase: nagA (BM44_464).
* 1-Aminocyclopropane-1-carboxylate <=> 2-Oxobutanoate. 1-Aminocyclopropane-1-carboxylate + H2O <=> 2-Oxobutanoate + Ammonia (R00997, EC 3.5.99.7). Catalysed by 1-aminocyclopropane-1-carboxylate deaminase: BM44_4464.
* Globotriaosylceramide <=> Globoside. H2O + Globoside <=> N-Acetyl-D-galactosamine + Globotriaosylceramide (R05963, EC 3.2.1.52). Catalysed by hexosaminidase: chb.
* GM3 <=> GM2. GM2 + H2O <=> GM3 + N-Acetyl-D-galactosamine (R06004, EC 3.2.1.52). Catalysed by hexosaminidase: chb.
* Ethanolamine <=> Acetaldehyde. Ethanolamine <=> Acetaldehyde + Ammonia (R00749, EC 4.3.1.7). Catalysed by ethanolamine ammonia-lyase large subunit: BM44_308; ethanolamine ammonia-lyase small subunit: BM44_307.
* CDP-diacylglycerol <=> Phosphatidylglycerophosphate. CDP-diacylglycerol + sn-Glycerol 3-phosphate <=> CMP + Phosphatidylglycerophosphate (R01801, EC 2.7.8.5). Catalysed by CDP-diacylglycerol---glycerol-3-phosphate 3-phosphatidyltransferase: pgsA (BM44_1420).
* Phosphatidylglycerophosphate <=> Phosphatidylglycerol. Phosphatidylglycerophosphate + H2O <=> Phosphatidylglycerol + Orthophosphate (R02029, EC 3.1.3.27). Catalysed by phosphatidylglycerophosphatase A: BM44_64.
* Cardiolipin <=> Phosphatidylglycerol. 2 Phosphatidylglycerol <=> Cardiolipin + Glycerol (R07390, EC 2.7.8.-). Catalysed by cardiolipin synthase A/B: cls (BM44_1784), BM44_883.
* Cardiolipin <=> Phosphatidylglycerol. Phosphatidylglycerol + Phosphatidylethanolamine <=> Cardiolipin + Ethanolamine (R11062, EC 2.7.8.-). Catalysed by cardiolipin synthase C: BM44_3471.
* D-Glucose 6-phosphate <=> D-Glucose. ATP + D-Glucose <=> ADP + D-Glucose 6-phosphate (R00299, EC 2.7.1.2). Catalysed by glucokinase: glk.
* D-Glucose 6-phosphate <=> D-Fructose 6-phosphate (R00771, EC 5.3.1.9). Catalysed by glucose-6-phosphate isomerase: BM44_1893.
* D-Ornithine <=> 5-Amino-2-oxopentanoic acid. D-Ornithine + 2-Oxo acid <=> 5-Amino-2-oxopentanoic acid + D-Amino acid (R02459, EC 2.6.1.21). Catalysed by D-alanine transaminase: BM44_176.
* Lactosylceramide sulfate <=> Gangliotriaosylceramide-II3 sulfate. Gangliotriaosylceramide-II3 sulfate + H2O <=> Lactosylceramide sulfate + N-Acetyl-D-galactosamine (R12963, EC 3.2.1.52). Catalysed by hexosaminidase: chb.
* Glutathione <=> Cys-Gly. Glutathione + H2O <=> Cys-Gly + L-Glutamate (R00494, EC 3.4.19.13). Catalysed by gamma-glutamyltranspeptidase / glutathione hydrolase: ggt (BM44_4421), ggt (BM44_528), BM44_837.
* Cys-Gly <=> Glycine + L-Cysteine. Cys-Gly + H2O <=> L-Cysteine + Glycine (R00899, EC 3.4.11.1, 3.4.11.2). Catalysed by leucyl aminopeptidase: BM44_1523; aminopeptidase N: BM44_203, pepN (BM44_2826).
* Glutathione <=> (5-L-Glutamyl)-L-amino acid. Glutathione + L-Amino acid <=> Cys-Gly + (5-L-Glutamyl)-L-amino acid (R01262, EC 2.3.2.2). Catalysed by gamma-glutamyltranspeptidase / glutathione hydrolase: ggt, BM44_837.
* Glutathione <=> R-S-Glutathione. RX + Glutathione <=> Halide + R-S-Glutathione (R03522, EC 2.5.1.18). Catalysed by glutathione S-transferase: BM44_1460, BM44_16, BM44_2571, BM44_3561, BM44_3645, BM44_4609.
* R-S-Glutathione <=> R-S-Cysteinylglycine. R-S-Glutathione + H2O <=> R-S-Cysteinylglycine + L-Glutamate (R03916, EC 2.3.2.2). Catalysed by gamma-glutamyltranspeptidase / glutathione hydrolase: ggt, BM44_837.
* R-S-Cysteinylglycine <=> S-Substituted L-cysteine. R-S-Cysteinylglycine + H2O <=> S-Substituted L-cysteine + Glycine (R04951, EC 3.4.11.1, 3.4.11.2). Catalysed by leucyl aminopeptidase: BM44_1523; aminopeptidase N: BM44_203, pepN.
* Glutathione disulfide <=> Glutathione. 2 Glutathione + NADP+ <=> Glutathione disulfide + NADPH + H+ (R00115, EC 1.8.1.7). Catalysed by glutathione reductase (NADPH): gor (BM44_1022).
* Glutathione <=> 5-Oxoproline + Cys-Gly. Glutathione <=> Cys-Gly + 5-Oxoproline (R11861, EC 4.3.2.7). Catalysed by glutathione-specific gamma-glutamylcyclotransferase: BM44_858.
* Glutathione disulfide <=> Glutathione. Hydrogen peroxide + 2 Glutathione <=> Glutathione disulfide + 2 H2O (R00274, EC 1.11.1.9). Catalysed by glutathione peroxidase: BM44_1783.
* Glutathione disulfide <=> Glutathione. 2 Glutathione + ROOH <=> Glutathione disulfide + H2O + ROH (R12578, EC 1.11.1.27). Catalysed by glutaredoxin/glutathione-dependent peroxiredoxin: BM44_131.
* L-Fuculose 1-phosphate <=> Glycerone phosphate. L-Fuculose 1-phosphate <=> Glycerone phosphate + (S)-Lactaldehyde (R02262, EC 4.1.2.17). Catalysed by L-fuculose-phosphate aldolase: BM44_2715.
* L-Fucono-1,5-lactone <=> L-Fuconate. L-Fucono-1,5-lactone + H2O <=> L-Fuconate (R10689, EC 3.1.1.120). Catalysed by L-fucono-1,5-lactonase: BM44_4775.
* Nitroalkane <=> Nitrite. Ethylnitronate + Oxygen + Reduced FMN <=> Acetaldehyde + Nitrite + FMN + H2O (R00025, EC 1.13.12.16). Catalysed by nitronate monooxygenase: BM44_1482, BM44_2028, BM44_222.
* Peptide <=> L-Proline. Peptide + H2O <=> L-Proline + Peptide (R00135, EC 3.4.11.5). Catalysed by proline iminopeptidase: pip (BM44_3866).
* (R)-Malate <=> Pyruvate. (R)-Malate + NAD+ <=> Pyruvate + CO2 + NADH + H+ (R00215, EC 1.1.1.83). Catalysed by tartrate dehydrogenase/decarboxylase / D-malate dehydrogenase: BM44_3648.
* 4-Hydroxy-2-oxoglutarate <=> Glyoxylate. 4-Hydroxy-2-oxoglutarate <=> Pyruvate + Glyoxylate (R00470, EC 4.1.3.42). Catalysed by 2-dehydro-3-deoxyphosphogluconate aldolase / (4S)-4-hydroxy-2-oxoglutarate aldolase: eda.
* L-Asparagine <=> L-Aspartate. L-Asparagine + H2O <=> L-Aspartate + Ammonia (R00485, EC 3.5.1.1). Catalysed by L-asparaginase: ansA (BM44_1928); L-asparaginase / beta-aspartyl-peptidase: iaaA (BM44_4447).
* L-Asparagine <=> L-Aspartate. ATP + L-Aspartate + L-Glutamine + H2O <=> AMP + Diphosphate + L-Asparagine + L-Glutamate (R00578, EC 6.3.5.4). Catalysed by asparagine synthase (glutamine-hydrolysing): asnB (BM44_3825), asnB (BM44_4577), asnB (BM44_847).
* ITP <=> IMP. ITP + H2O <=> IMP + Diphosphate (R00720, EC 3.6.1.66). Catalysed by XTP/dITP diphosphohydrolase: rdgB.
* ITP <=> IDP. ATP + IDP <=> ADP + ITP (R00722, EC 2.7.4.6). Catalysed by nucleoside-diphosphate kinase: BM44_1987.
* Ethanol <=> Acetaldehyde. Ethanol + NADP+ <=> Acetaldehyde + NADPH + H+ (R00746, EC 1.1.1.2). Catalysed by alcohol dehydrogenase (NADP+): BM44_3072.
* Ethanol <=> Acetaldehyde. Ethanol + NAD+ <=> Acetaldehyde + NADH + H+ (R00754, EC 1.1.1.1). Catalysed by S-(hydroxymethyl)glutathione dehydrogenase / alcohol dehydrogenase: BM44_2904; alcohol dehydrogenase, propanol-preferring: BM44_3511, BM44_3538.
* Mannitol <=> D-Fructose. Mannitol + NAD+ <=> D-Fructose + NADH + H+ (R00868, EC 1.1.1.11). Catalysed by D-arabinitol 4-dehydrogenase: BM44_2884.
* D-Sorbitol <=> D-Fructose. D-Sorbitol + NAD+ <=> D-Fructose + NADH + H+ (R00875, EC 1.1.1.-). Catalysed by galactitol 2-dehydrogenase / sorbitol dehydrogenase: polS.
* ADP-ribose <=> D-Ribose 5-phosphate. ADP-ribose + H2O <=> AMP + D-Ribose 5-phosphate (R01054, EC 3.6.1.13, 3.6.1.-). Catalysed by ADP-ribose diphosphatase: BM44_2583.
* O-Acetyl-L-homoserine <=> L-Homocysteine. O-Acetyl-L-homoserine + Hydrogen sulfide <=> L-Homocysteine + Acetate (R01287, EC 2.5.1.49). Catalysed by O-acetylhomoserine (thiol)-lyase: BM44_3854.
* Acyl-[acyl-carrier protein] <=> trans-2,3-Dehydroacyl-[acyl-carrier protein]. Acyl-[acyl-carrier protein] + NADP+ <=> trans-2,3-Dehydroacyl-[acyl-carrier protein] + NADPH + H+ (R01404, EC 1.3.1.10). Catalysed by enoyl-[acyl-carrier protein] reductase I: fabI, BM44_4538.
* 5-Methylcytosine <=> Thymine. 5-Methylcytosine + H2O <=> Thymine + Ammonia (R01411, EC 3.5.4.1). Catalysed by cytosine/creatinine deaminase: BM44_4813.
* D-Xylose <=> D-Xylonolactone. D-Xylose + NAD+ <=> D-Xylonolactone + NADH + H+ (R01429, EC 1.1.1.175). Catalysed by D-xylose 1-dehydrogenase: BM44_68.
* Cob(I)alamin <=> Cobamide coenzyme. ATP + Cob(I)alamin <=> Triphosphate + Cobamide coenzyme (R01492, EC 2.5.1.17). Catalysed by cob(I)alamin adenosyltransferase: BM44_711; cob(I)alamin adenosyltransferase: cobO.
* Deoxycytidine <=> dCMP. dCMP + H2O <=> Deoxycytidine + Orthophosphate (R01664, EC 3.1.3.5). Catalysed by 5'/3'-nucleotidase: surE.
* Pyridoxal <=> Pyridoxamine. Pyridoxamine + H2O + Oxygen <=> Pyridoxal + Ammonia + Hydrogen peroxide (R01710, EC 1.4.3.5). Catalysed by pyridoxamine 5'-phosphate oxidase: pdxH.
* Pyridoxal <=> Pyridoxine. Pyridoxine + Oxygen <=> Pyridoxal + Hydrogen peroxide (R01711, EC 1.4.3.5). Catalysed by pyridoxamine 5'-phosphate oxidase: pdxH.
* (R)-S-Lactoylglutathione <=> (R)-Lactate. (R)-S-Lactoylglutathione + H2O <=> Glutathione + (R)-Lactate (R01736, EC 3.1.2.6). Catalysed by hydroxyacylglutathione hydrolase: gloB (BM44_2472), BM44_378.
* 2-Keto-D-gluconic acid <=> D-Gluconic acid. D-Gluconic acid + NADP+ <=> 2-Keto-D-gluconic acid + NADPH + H+ (R01739, EC 1.1.1.215). Catalysed by glyoxylate/hydroxypyruvate/2-ketogluconate reductase: BM44_1380.
* O-Acetyl-L-homoserine <=> L-Homoserine. Acetyl-CoA + L-Homoserine <=> CoA + O-Acetyl-L-homoserine (R01776, EC 2.3.1.31). Catalysed by homoserine O-acetyltransferase/O-succinyltransferase: metX.
* Quinate <=> 3-Dehydroquinate. Quinate + NAD+ <=> 3-Dehydroquinate + NADH + H+ (R01872, EC 1.1.1.24). Catalysed by quinate/shikimate dehydrogenase (NAD+): BM44_4880.
* D-Glucosamine <=> D-Glucosamine 6-phosphate. ATP + D-Glucosamine <=> ADP + D-Glucosamine 6-phosphate (R01961, EC 2.7.1.8). Catalysed by glucosamine kinase: BM44_255.
* O-Acetyl-L-homoserine <=> L-Homocysteine. O-Acetyl-L-homoserine + Thiosulfate + Thioredoxin + H+ <=> L-Homocysteine + Sulfite + Thioredoxin disulfide + Acetate (R02026). Catalysed by O-acetylhomoserine (thiol)-lyase: BM44_3854.
* Imidazole-4-acetaldehyde <=> Imidazole-4-acetate. Imidazole-4-acetaldehyde + NAD+ + H2O <=> Imidazole-4-acetate + NADH + H+ (R04065, EC 1.2.1.3). Catalysed by aldehyde dehydrogenase (NAD+): BM44_1579, BM44_2027.
* Nicotinamide-beta-riboside <=> Nicotinamide D-ribonucleotide. Nicotinamide D-ribonucleotide + H2O <=> Nicotinamide-beta-riboside + Orthophosphate (R02323, EC 3.1.3.5). Catalysed by 5'/3'-nucleotidase: surE.
* Nicotinamide D-ribonucleotide <=> NAD+. ATP + Nicotinamide D-ribonucleotide <=> Diphosphate + NAD+ (R00137, EC 2.7.7.18). Catalysed by nicotinate-nucleotide adenylyltransferase: BM44_2652.
* Nicotinamide D-ribonucleotide <=> Nicotinate D-ribonucleotide. Nicotinamide D-ribonucleotide + H2O <=> Nicotinate D-ribonucleotide + Ammonia (R02322, EC 3.5.1.42). Catalysed by nicotinamide-nucleotide amidase: ygaD (BM44_65).
* 2,4-Diketo-3-deoxy-L-fuconate <=> (S)-Lactate. 2,4-Diketo-3-deoxy-L-fuconate + H2O <=> (S)-Lactate + Pyruvate (R10691, EC 3.7.1.26). Catalysed by 2,4-didehydro-3-deoxy-L-rhamnonate hydrolase: BM44_4773.
* Deoxycytidine <=> Deoxyuridine. Deoxycytidine + H2O <=> Deoxyuridine + Ammonia (R02485, EC 3.5.4.5). Catalysed by cytidine deaminase: cdd.
* Deoxyuridine <=> dUMP. dUMP + H2O <=> Deoxyuridine + Orthophosphate (R02102, EC 3.1.3.5). Catalysed by 5'/3'-nucleotidase: surE.
* Deoxyuridine <=> Uracil. Deoxyuridine + Orthophosphate <=> Uracil + 2-Deoxy-D-ribose 1-phosphate (R02484, EC 2.4.2.4). Catalysed by thymidine phosphorylase: deoA.
* (R)-S-Lactoylglutathione <=> Methylglyoxal. (R)-S-Lactoylglutathione <=> Glutathione + Methylglyoxal (R02530, EC 4.4.1.5). Catalysed by lactoylglutathione lyase: gloA (BM44_866).
